One subsystem of L_vaginalis (behzadk/ParaGEM), a genome-scale metabolic model of an organism or community that the file does not name: 16 reactions and 21 genes.
The model file names no subsystems; reactions are grouped by the subsystem or pathway that their identifiers have in BiGG, VMH, KEGG or MetaCyc, so a group may be only a fragment of its pathway.

reaction | equation | compartment | EC | gene rule | PMID
Alcohol dehydrogenase (ethanol, NADP) | Ethanol + NADP+ <-> Acetaldehyde + H+ + NADPH | cytosol | 1.1.1.1, 1.1.1.184, 1.1.1.2 | EEJ40224_1 or EEJ40232_1 | -
Enolase | D-Glycerate 2-phosphate <-> H2O + Phosphoenolpyruvate | cytosol | 4.2.1.11 | EEJ40821_1 | -
Pyruvate kinase | ADP + H+ + Phosphoenolpyruvate -> ATP + Pyruvate | cytosol | 2.7.1.40 | EEJ41197_1 | -
L-lactate dehydrogenase | L-Lactate + NAD+ <-> H+ + NADH + Pyruvate | cytosol | 1.1.1.27 | EEJ40491_1 or EEJ41279_1 | -
Pyruvate dehydrogenase | CoA + NAD+ + Pyruvate -> Acetyl-CoA + CO2 + NADH | cytosol | 2.3.1.12 | (EEJ41343_1 and EEJ41344_1 and EEJ41345_1) or (EEJ41342_1 and EEJ41343_1 and EEJ41344_1 and EEJ41345_1) | -
Glycine-cleavage complex | NAD+ + Dihydrolipolprotein -> H+ + NADH + Lipoylprotein | cytosol | 1.8.1.4 | EEJ41345_1 | -
Phosphoglycerate mutase | D-Glycerate 2-phosphate <-> 3-Phospho-D-glycerate | cytosol | 5.4.2.12 | EEJ40313_1 or EEJ40628_1 or EEJ41330_1 | -
Phosphoglycerate kinase | 3-Phospho-D-glycerate + ATP <-> 3-Phospho-D-glyceroyl phosphate + ADP | cytosol | 2.7.2.3 | EEJ40819_1 | -
Glyceraldehyde-3-phosphate dehydrogenase | Glyceraldehyde 3-phosphate + NAD+ + Phosphate <-> 3-Phospho-D-glyceroyl phosphate + H+ + NADH | cytosol | 1.2.1.59 | EEJ40818_1 | -
Triose-phosphate isomerase | Dihydroxyacetone phosphate <-> Glyceraldehyde 3-phosphate | cytosol | 5.3.1.1 | EEJ40819_1 or EEJ40820_1 | -
Glucose-6-phosphate phosphatase | D-Glucose 6-phosphate + H2O -> D-Glucose + Phosphate | cytosol | 3.1.3.9 | EEJ41075_1 | -
Hexokinase (D-glucose:ATP) | ATP + D-Glucose -> ADP + D-Glucose 6-phosphate + H+ | cytosol | 2.7.1.2 | EEJ39902_1 | -
Glucose-6-phosphate isomerase | D-Glucose 6-phosphate <-> D-Fructose 6-phosphate | cytosol | 5.3.1.9 | EEJ39998_1 or EEJ40000_1 | -
Glycogen phosphorylase | Glycogen + Phosphate -> D-Glucose 1-phosphate | cytosol | - | - | -
Glucose-1-phosphate adenylyltransferase | ATP + D-Glucose 1-phosphate + H+ -> ADPglucose + Diphosphate | cytosol | 2.7.7.27 | EEJ40805_1 | -
Glycogen synthase (ADPGlc) | ADPglucose -> ADP + Glycogen + H+ | cytosol | 2.4.1.21 | - | -

Subsystem: Glycolysis / Gluconeogenesis